Pathway: Bacterial secretion system - Aureimonas sp. OT7
KEGG pathway aala03070
Organism: Aureimonas sp. OT7 (Prokaryotes > Bacteria > Alphaproteobacteria > Aureimonas)
The steps and any description are KEGG's general ones. This genome's genes are matched to them by orthology.
Class: Environmental Information Processing > Membrane transport

Genes
- IGS74_10070: TolC family outer membrane protein [K12340]
- IGS74_07040: HlyD family type I secretion periplasmic adaptor subunit [K11003]
- secD (IGS74_10170): protein translocase subunit SecD [K12257]
- secE (IGS74_15000): preprotein translocase subunit SecE [K03073]
- secG (IGS74_13050): preprotein translocase subunit SecG [K03075]
- secY (IGS74_14835): preprotein translocase subunit SecY [K03076]
- yajC (IGS74_10165): preprotein translocase subunit YajC [K03210]
- yidC (IGS74_18800): membrane protein insertase YidC [K03217]
- secA (IGS74_04295): preprotein translocase subunit SecA [K03070; EC 7.4.2.8]
- ftsY (IGS74_04790): signal recognition particle-docking protein FtsY [K03110]
- secB (IGS74_02025): protein-export chaperone SecB [K03071]
- ffh (IGS74_04810): signal recognition particle protein [K03106; EC 3.6.5.4]
- IGS74_10125: twin-arginine translocase TatA/TatE family subunit [K03116]
- tatB (IGS74_10130): twin-arginine translocase subunit TatB [K03117]
- tatC (IGS74_10135): twin-arginine translocase subunit TatC [K03118]
